Metabolite Repair in an organism or community that the file does not name
Subsystem of SRR9275266.asm1 (Gibbons-Lab/2021_microbiome_course_data), a genome-scale metabolic model of an organism or community that the file does not name. It holds 8 reactions and 2 genes.
The model file names no subsystems; reactions are grouped by the subsystem or pathway that their identifiers have in BiGG, VMH, KEGG or MetaCyc, so a group may be only a fragment of its pathway.

- H2O + NADH → (R)-NADHX in the cytosol. NADH hydratase, encoded by k79_321_11 (can also be spontaneous).
- Adenosine 5'-(3-{5-[(2S)-5-carbamoyl-2-hydroxy-3,4-dihydropyridin-1-yl]-5-deoxy-?-D-ribofuranosyl} dihydrogen diphosphate) ⇌ (R)-NADHX in the cytosol. NADHX epimerase, encoded by k79_309_254.
- H2O + NADH → Adenosine 5'-(3-{5-[(2S)-5-carbamoyl-2-hydroxy-3,4-dihydropyridin-1-yl]-5-deoxy-?-D-ribofuranosyl} dihydrogen diphosphate) in the cytosol. NADH hydratase, encoded by k79_321_11 (can also be spontaneous).
- ADP + Adenosine 5'-(3-{5-[(2S)-5-carbamoyl-2-hydroxy-3,4-dihydropyridin-1-yl]-5-deoxy-?-D-ribofuranosyl} dihydrogen diphosphate) → AMP + H+ + NADH + Phosphate in the cytosol. NADHX dehydratase, encoded by k79_309_254.
- H2O + NADPH → (R)-NADPHX in the cytosol. NADPH hydratase, encoded by k79_321_11 (can also be spontaneous).
- (R)-NADPHX ⇌ (S)-NADPHX in the cytosol. NADPHX epimerase, encoded by k79_309_254.
- ADP + (S)-NADPHX → AMP + H+ + NADPH + Phosphate in the cytosol. NADPHX dehydratase, encoded by k79_309_254.
- H2O + NADPH → (S)-NADPHX in the cytosol. NADPH hydratase, encoded by k79_321_11 (can also be spontaneous).